# Base excision repair - Acinetobacter baumannii LAC-4
KEGG pathway abal03410
Organism: Acinetobacter baumannii LAC-4 (Prokaryotes > Bacteria > other Gammaproteobacteria > Acinetobacter)
Projected from a reference pathway through KEGG orthologs, so not all of it need apply to this organism.
Class: Genetic Information Processing > Replication and repair

[Genes]
  ABLAC_17950: endonuclease III [K10773; EC 3.2.2.-, 4.2.99.18]
  ABLAC_24180: uracil-DNA glycosylase [K03648; EC 3.2.2.27]
  ABLAC_00470: A/G-specific adenine glycosylase [K03575; EC 3.2.2.31]
  ABLAC_06530: 3-methyladenine DNA glycosylase [K03652; EC 3.2.2.21]
  ABLAC_06520: formamidopyrimidine-DNA glycosylase [K10563; EC 3.2.2.23, 4.2.99.18]
  ABLAC_00440: methyladenine glycosylase [K01246; EC 3.2.2.20]
  ABLAC_01560: catabolite repression control protein [K01142; EC 3.1.11.2]
  ABLAC_31730: DNA-directed DNA polymerase [K02335; EC 2.7.7.7]
  ABLAC_01800: single-stranded-DNA-specific exonuclease RecJ [K07462; EC 3.1.-.-]
  ABLAC_30500: DNA ligase [K01972; EC 6.5.1.2]
